One subsystem of E. coli iJR904 (bioasp/meneco-pp), a genome-scale metabolic model of an organism or community that the file does not name: 12 reactions.
The model file names no subsystems; reactions are grouped by the subsystem or pathway that their identifiers have in BiGG, VMH, KEGG or MetaCyc, so a group may be only a fragment of its pathway.

1. Aspartate kinase, EC 2.7.2.4
   asp-L + ATP C10H12N5O13P3 <=> ADP C10H12N5O10P2 + 4-Phospho-L-aspartate  (cytosol)

2. Aspartate-semialdehyde dehydrogenase, EC 1.2.1.11
   L-Aspartate 4-semialdehyde + NADP+ + Phosphate <=> H+ + NADPH + 4-Phospho-L-aspartate  (cytosol)

3. Diaminopimelate decarboxylase, EC 4.1.1.20
   Meso-2,6-Diaminoheptanedioate + H+ => CO2 + lys-L  (cytosol)

4. Lysine decarboxylase, EC 4.1.1.18
   H+ + lys-L => CO2 + 1,5-Diaminopentane  (cytosol)

5. Homoserine dehydrogenase (NADPH), EC 1.1.1.3
   hom-L + NADP+ <=> H+ + NADPH + L-Aspartate 4-semialdehyde  (cytosol)

6. Dihydrodipicolinate synthase
   L-Aspartate 4-semialdehyde + Pyruvate => 2,3-Dihydrodipicolinate + H+ + 2 H2O  (cytosol)

7. Dihydrodipicolinate reductase (NADPH), EC 1.3.1.26
   2,3-Dihydrodipicolinate + H+ + NADPH => NADP+ + 2,3,4,5-Tetrahydrodipicolinate  (cytosol)

8. Tetrahydrodipicolinate succinylase, EC 2.3.1.117
   H2O + Succinyl-CoA + 2,3,4,5-Tetrahydrodipicolinate => N-Succinyl-2-L-amino-6-oxoheptanedioate + CoA  (cytosol)

9. Succinyldiaminopimelate transaminase, EC 2.6.1.17
   2-Oxoglutarate + N-Succinyl-LL-2,6-diaminoheptanedioate <=> glu-L + N-Succinyl-2-L-amino-6-oxoheptanedioate  (cytosol)

10. Homoserine kinase, EC 2.7.1.39
   ATP C10H12N5O13P3 + hom-L => ADP C10H12N5O10P2 + H+ + O-Phospho-L-homoserine  (cytosol)

11. Threonine synthase, EC 4.2.3.1
   H2O + O-Phospho-L-homoserine => thr-L + Phosphate  (cytosol)

12. Succinyl-diaminopimelate desuccinylase, EC 3.5.1.18
   H2O + N-Succinyl-LL-2,6-diaminoheptanedioate => Succinate + 26dap-LL  (cytosol)

Subsystem: Threonine and Lysine Metabolism